beta-Alanine metabolism - Canis lupus dingo (dingo)
KEGG pathway clud00410
Organism: Canis lupus dingo (dingo) (Eukaryotes > Animals > Mammals > Carnivora)
Derived from the reference map by orthology, which does not show that the pathway is active here.
Class: Metabolism > Metabolism of other amino acids

Pyrimidine degradation, uracil => beta-alanine, thymine => 3-aminoisobutanoate (module M00046, complete in this genome):
Step 1: Uracil <=> 5,6-Dihydrouracil. 5,6-Dihydrouracil + NADP+ <=> Uracil + NADPH + H+ (R00978, EC 1.3.1.2). Catalysed by dihydropyrimidine dehydrogenase (NADP+): DPYD (112640799).
Step 2: 5,6-Dihydrouracil <=> 3-Ureidopropionate. 5,6-Dihydrouracil + H2O <=> 3-Ureidopropionate (R02269, EC 3.5.2.2). Catalysed by dihydropyrimidinase: DPYS (112662056).
Step 3: 3-Ureidopropionate <=> beta-Alanine. 3-Ureidopropionate + H2O <=> beta-Alanine + CO2 + Ammonia (R00905, EC 3.5.1.6). Catalysed by beta-ureidopropionase: UPB1 (112676912).
Step 4: New starting compound: Thymine => (R)-5,6-Dihydrothymine. (R)-5,6-Dihydrothymine + NADP+ <=> Thymine + NADPH + H+ (R01415, EC 1.3.1.2). Catalysed by dihydropyrimidine dehydrogenase (NADP+): DPYD.
Step 5: (R)-5,6-Dihydrothymine => (R)-3-Ureidoisobutyrate. (R)-5,6-Dihydrothymine + H2O <=> (R)-3-Ureidoisobutyrate (R03055, EC 3.5.2.2). Catalysed by dihydropyrimidinase: DPYS.
Step 6: (R)-3-Ureidoisobutyrate => (R)-3-Amino-2-methylpropanoate. (R)-3-Ureidoisobutyrate + H2O <=> (R)-3-Amino-2-methylpropanoate + CO2 + Ammonia (R04666, EC 3.5.1.6). Catalysed by beta-ureidopropionase: UPB1.

Malonate semialdehyde pathway, propanoyl-CoA => acetyl-CoA (module M00013, partly present):
Step 1: Propanoyl-CoA <=> Propenoyl-CoA. Electron-transferring flavoprotein + Propanoyl-CoA <=> Reduced electron-transferring flavoprotein + Propenoyl-CoA (R04432, EC 1.3.8.1). Catalysed by butyryl-CoA dehydrogenase: ACADS (112676685). Alternatively: Propanoyl-CoA + Oxygen <=> Propenoyl-CoA + Hydrogen peroxide (R12356, EC 1.3.3.6). Catalysed by acyl-CoA oxidase: ACOX1 (112672818), ACOX3 (112653068).
Step 2: Propenoyl-CoA <=> 3-Hydroxypropionyl-CoA. 3-Hydroxypropionyl-CoA <=> Propenoyl-CoA + H2O (R03045, EC 4.2.1.17). Catalysed by enoyl-CoA hydratase: ECHS1 (112672548); enoyl-CoA hydratase / 3-hydroxyacyl-CoA dehydrogenase / 3,2-trans-enoyl-CoA isomerase: EHHADH (112662628); enoyl-CoA hydratase / long-chain 3-hydroxyacyl-CoA dehydrogenase: HADHA (112664671).
Step 3: 3-Hydroxypropionyl-CoA <=> 3-Hydroxypropanoate. 3-Hydroxypropanoate + CoA <=> 3-Hydroxypropionyl-CoA + H2O (R03158, EC 3.1.2.4). Catalysed by 3-hydroxyisobutyryl-CoA hydrolase: HIBCH (112656740).
Step 4: 3-Hydroxypropanoate <=> 3-Oxopropanoate. Reaction R01608. No gene is listed for this step.
Step 5: 3-Oxopropanoate => Acetyl-CoA. 3-Oxopropanoate + CoA + NAD+ <=> Acetyl-CoA + CO2 + NADH + H+ (R00705, EC 1.2.1.18, 1.2.1.27). Catalysed by malonate-semialdehyde dehydrogenase (acetylating) / methylmalonate-semialdehyde dehydrogenase: ALDH6A1 (112657371). Alternatively: 3-Oxopropanoate + CoA + NADP+ <=> Acetyl-CoA + CO2 + NADPH + H+ (R00706, EC 1.2.1.18). Catalysed by malonate-semialdehyde dehydrogenase (acetylating) / methylmalonate-semialdehyde dehydrogenase: ALDH6A1.

Further reactions:
- beta-Alanine <=> 3-Oxopropanoate. beta-Alanine + 2-Oxoglutarate <=> 3-Oxopropanoate + L-Glutamate (R00908, EC 2.6.1.19). Catalysed by 4-aminobutyrate aminotransferase / (S)-3-amino-2-methylpropionate transaminase: ABAT (112640398).
- beta-Alanine <=> beta-Alanyl-L-lysine. ATP + L-Lysine + beta-Alanine <=> ADP + Orthophosphate + beta-Alanyl-L-lysine (R00910, EC 6.3.2.11). Catalysed by carnosine synthase: CARNS1 (112659426).
- beta-Alanine => beta-Alanyl-L-arginine. ATP + L-Arginine + beta-Alanine <=> ADP + Orthophosphate + beta-Alanyl-L-arginine (R00912, EC 6.3.2.11). Catalysed by carnosine synthase: CARNS1.
- beta-Alanine => Carnosine. ATP + L-Histidine + beta-Alanine <=> ADP + Orthophosphate + Carnosine (R01164, EC 6.3.2.11). Catalysed by carnosine synthase: CARNS1.
- Carnosine => beta-Alanine + L-Histidine. Carnosine + H2O <=> beta-Alanine + L-Histidine (R01166, EC 3.4.13.18, 3.4.13.20). Catalysed by beta-Ala-His dipeptidase: CNDP1 (112643958); cytosolic nonspecific dipeptidase: CNDP2 (112643962).
- beta-Alanine => beta-Alanyl-N(pi)-methyl-L-histidine. ATP + N(pi)-Methyl-L-histidine + beta-Alanine <=> ADP + Orthophosphate + beta-Alanyl-N(pi)-methyl-L-histidine (R03286, EC 6.3.2.11). Catalysed by carnosine synthase: CARNS1.
- beta-Alanyl-N(pi)-methyl-L-histidine => beta-Alanine. beta-Alanyl-N(pi)-methyl-L-histidine + H2O <=> beta-Alanine + N(pi)-Methyl-L-histidine (R03288, EC 3.4.13.20). Catalysed by beta-Ala-His dipeptidase: CNDP1.
- L-Aspartate => beta-Alanine. L-Aspartate <=> beta-Alanine + CO2 (R00489, EC 4.1.1.11, 4.1.1.15). Catalysed by glutamate decarboxylase: GAD1 (112668078), GAD2 (112670299), 112643429; sulfinoalanine decarboxylase / aspartate 1-decarboxylase: GADL1 (112668663), CSAD (112667195).
- Malonyl-CoA => Acetyl-CoA. Malonyl-CoA <=> Acetyl-CoA + CO2 (R00233, EC 4.1.1.9). Catalysed by malonyl-CoA decarboxylase: MLYCD (112646735).
- Spermine => Spermidine + 3-Aminopropanal. Spermine + Oxygen + H2O <=> Spermidine + 3-Aminopropanal + Hydrogen peroxide (R09076, EC 1.5.3.16). Catalysed by spermine oxidase: SMOX (112673645).
- 3-Aminopropanal => beta-Alanine. 3-Aminopropanal + NAD+ + H2O <=> beta-Alanine + NADH + H+ (R00904, EC 1.2.1.3, 1.2.1.5). Catalysed by aldehyde dehydrogenase (NAD+): ALDH1B1 (112650106), ALDH2 (112676558), ALDH16A1 (112645149); aldehyde dehydrogenase (NAD(P)+): ALDH3A1 (112647286), 112659272, ALDH3B1 (112659311); aldehyde dehydrogenase family 9 member A1: ALDH9A1 (112643080); aldehyde dehydrogenase family 7 member A1: ALDH7A1 (112649908).
- 4-Aminobutyraldehyde => 4-Aminobutanoate. 4-Aminobutyraldehyde + NAD+ + H2O <=> 4-Aminobutanoate + NADH + H+ (R02549, EC 1.2.1.3). Catalysed by aldehyde dehydrogenase (NAD+): ALDH1B1, ALDH2, ALDH16A1; aldehyde dehydrogenase family 9 member A1: ALDH9A1; aldehyde dehydrogenase family 7 member A1: ALDH7A1.
- 1,3-Diaminopropane => 3-Aminopropanal. 1,3-Diaminopropane + Oxygen + H2O <=> 3-Aminopropanal + Ammonia + Hydrogen peroxide (R03139, EC 1.4.3.21). Catalysed by primary-amine oxidase: 125752077, AOC2 (112655649), 112655648.

Compounds on the reference map, across all species:
Acetyl-CoA; L-Aspartate; Malonyl-CoA; beta-Alanine; Propanoyl-CoA; Uracil; L-Histidine; 3-Oxopropanoate; Spermidine; 4-Aminobutanoate; Malonate; Carnosine; 5,6-Dihydrouracil; 4-Aminobutyraldehyde; Spermine; Propynoate; Pantothenate; Propenoyl-CoA; 1,3-Diaminopropane; 3-Hydroxypropanoate; N-Acetyl-beta-alanine; beta-Alanyl-N(pi)-methyl-L-histidine; beta-Alanyl-CoA; 3-Ureidopropionate; D-4'-Phosphopantothenate; Quinolinate; beta-Alanyl-L-arginine; beta-Alanyl-L-lysine; 3-Aminopropanal; 3-Hydroxypropionyl-CoA; beta-Nitropropanoate; 3-Aminopropiononitrile

Modules complete in this genome:
- Pyrimidine degradation, uracil => beta-alanine, thymine => 3-aminoisobutanoate (M00046)

Related pathways:
- Fatty acid biosynthesis; Pyrimidine metabolism; Alanine, aspartate and glutamate metabolism; Arginine and proline metabolism; Propanoate metabolism; Pantothenate and CoA biosynthesis
